One subsystem of 645464.3 (emmamglass/Bacterial_Pathogens_GENRE_Database), a genome-scale metabolic model of Campylobacter jejuni subsp. jejuni M1: 3 reactions and 4 genes.
The model file names no subsystems; reactions are grouped by the subsystem or pathway that their identifiers have in BiGG, VMH, KEGG or MetaCyc, so a group may be only a fragment of its pathway.
Gene identifiers with a prefix, such as cju:C8J_0842, appear to be sequence matches in KEGG and can belong to other species.

1. ALAR, EC 5.1.1.1
   L-Alanine ⇌ D-Alanine  (cytosol)
   Genes: cju:C8J_0842

2. D-Alanine:poly(ribitol phosphate) ligase (AMP-forming), EC 6.1.1.13
   D-Alanine + (Ribitol phosphate)n + ATP ⇌ O-D-Alanyl-poly(ribitol phosphate) + PPi + AMP + H+  (cytosol)
   Genes: cff:CFF8240_1464 or cju:C8J_1240

3. ALAALAr, EC 6.3.2.4
   ATP + 2 D-Alanine → ADP + Phosphate + H+ + Ala-Ala  (cytosol)
   Genes: cjm:CJM1_0774

Subsystem: D-Alanine metabolism